Pyruvate metabolism in Bacillus cereus K 5975c
Subsystem of AGORA2 Bacillus cereus K 5975c, a genome-scale metabolic model of Bacillus cereus K 5975c, version 2.01. It holds 22 reactions and 45 genes.

reaction | equation | compartment | EC | gene rule | PMID
aldehyde dehydrogenase (aminoacetaldehyde, nad[c]) | Aminoacetaldehyde + H2O + NAD+ <=> Glycine + 2 H+ + NADH | cytosol | 1.2.1.3 | IGY_RS10320 or WP_000028385.1 or WP_000716437.1 or IGY_RS21185 | -
acetate kinase | Acetate + ATP <=> Acetyl phosphate + ADP | cytosol | 2.7.2.1 | WP_000034583.1 or IGY_RS04620 | -
phosphotransacetylase | Acetyl-CoA + phosphate <=> Acetyl phosphate + CoA | cytosol | 2.3.1.8 | WP_000067215.1 or IGY_RS00930 | -
(R)-Acetoin racemase | (R)-Acetoin <=> (S)-Acetoin | cytosol | - | IGY_RS08400 or WP_000589970.1 | -
2-Oxogluterate synthase | CO2 + NADH + Succinyl-CoA => 2-Oxoglutarate + CoA + NAD+ | cytosol | 1.2.4.2, 1.8.1.4, 2.3.1.61 | IGY_RS21295 or IGY_RS21300 | -
alcohol dehydrogenase (glycerol) | D-Glyceraldehyde + H+ + NADH <=> Glycerol + NAD+ | cytosol | 1.1.1.1 | IGY_RS05870 or WP_016078090.1 or WP_000644526.1 or IGY_RS16915 or IGY_RS14665 or WP_001158664.1 or WP_000901742.1 | -
alcohol dehydrogenase (butanol) | butanol + NAD+ <=> Butanal + H+ + NADH | cytosol | 1.1.1.- | unknown gene and (WP_016077363.1 or IGY_RS09470) | -
S lactate acetaldehyde lyase formate forming | L-lactate => Acetaldehyde + Formate | cytosol | - | IGY_RS18550 | -
acetaldehyde dehydrogenase (acetylating) | Acetaldehyde + CoA + NAD+ <=> Acetyl-CoA + H+ + NADH | cytosol | 1.2.1.10 | IGY_RS05870 | -
Acetyl-CoA:carbon-dioxide ligase (ADP-forming) | Acetyl-CoA + Carboxybiotin-carboxyl-carrier protein => Holocarboxylase (biotin covalent bound to Lys residue of apoC) + Malonyl-CoA | cytosol | 6.4.1.2 | IGY_RS04800 and IGY_RS04805 | -
D-Lactate Dehydrogenase | D-lactate + NAD+ <=> H+ + NADH + Pyruvate | cytosol | 1.1.1.28 | - | -
2-aceto-2-hydroxybutanoate synthase | 2-Oxobutanoate + H+ + Pyruvate => (S)-2-Aceto-2-hydroxybutanoate + CO2 | cytosol | 2.2.1.6 | WP_000813470.1 or WP_016078058.1 | -
pyruvate formate lyase | CoA + Pyruvate => Acetyl-CoA + Formate | cytosol | 2.3.1.54 | IGY_RS25120 or IGY_RS25115 | -
pyruvate decarboxylase | H+ + Pyruvate => Acetaldehyde + CO2 | cytosol | 4.1.1.1 | IGY_RS15905 or IGY_RS15905 | -
L-Lactate dehydrogenase, irreversible | 2 Ferricytochrome c + L-lactate => 2 Ferrocytochrome C + 2 H+ + Pyruvate | cytosol | - | IGY_RS02770 or WP_000715339.1 or WP_000715322.1 or IGY_RS03390 or WP_000820650.1 or IGY_RS18390 | -
L-Lactate dehydrogenase (ubiquinone) | L-lactate + Ubiquinone-8 => Pyruvate + Ubiquinol-8 | cytosol | 1.1.2.3 | WP_000715322.1 or WP_000820650.1 or IGY_RS03390 or IGY_RS18390 or IGY_RS02770 or WP_000715339.1 | -
L-Lactate dehydrogenase (menaquinone) | L-lactate + Menaquinone 8 => Menaquinol 8 + Pyruvate | cytosol | 1.1.2.3 | WP_000715322.1 or WP_000820650.1 or IGY_RS18390 or IGY_RS03390 or IGY_RS02770 or WP_000715339.1 | -
Malic Enzyme (NADP) | L-malate + NADP+ => CO2 + NADPH + Pyruvate | cytosol | 1.1.1.40 | IGY_RS24680 or IGY_RS04790 | -
Methylglyoxal Synthase | Dihydroxyacetone phosphate => methylglyoxal + phosphate | cytosol | 4.2.3.3 | WP_000684765.1 or IGY_RS19970 | -
Lactoylglutathione Lyase | Reduced glutathione + methylglyoxal => (R)-S-lactoylglutathionate(1-) | cytosol | 4.4.1.5 | IGY_RS23490 or WP_000432487.1 or IGY_RS01810 | -
phosphoenolpyruvate carboxylase | CO2 + H2O + Phosphoenolpyruvate => H+ + Oxaloacetate + phosphate | cytosol | 4.1.1.31 | IGY_RS15705 | -
Pyrophosphate:acetate phosphotransferase | Acetate + Diphosphate => Acetyl phosphate + phosphate | cytosol | - | WP_000113953.1 or IGY_RS25515 | -